One subsystem of filtered-Reactions.tbl (DriesClose/Validation-PaRMMoSaHN), a genome-scale metabolic model of an organism or community that the file does not name: 7 reactions and 6 genes.

1. Phosphoenolpyruvate:UDP-N-acetyl-D-glucosamine 1-carboxyvinyl-transferase, EC 2.5.1.7
   Phosphoenolpyruvate + UDP-N-acetylglucosamine => Phosphate + UDP-N-acetylglucosamine enolpyruvate  (cytosol)
   Genes: HFBJIN_02390 or HFBJIN_26170

2. UDP-N-acetylmuramate:NADP+ oxidoreductase, EC 1.3.1.98, 1.1.1.158
   H+ + NADH + UDP-N-acetylglucosamine enolpyruvate => NAD + UDP-MurNAc  (cytosol)
   Genes: HFBJIN_24705

3. UDP-N-acetylmuramate:L-alanine ligase (ADP-forming), EC 6.3.2.8
   ATP + L-Alanine + UDP-MurNAc => Phosphate + H+ + ADP + UDP-N-acetylmuramoyl-L-alanine  (cytosol)
   Genes: HFBJIN_00440

4. UDP-N-acetylmuramate:NADP+ oxidoreductase, EC 1.3.1.98, 1.1.1.158
   H+ + NADPH + UDP-N-acetylglucosamine enolpyruvate => NADP + UDP-MurNAc  (cytosol)
   Genes: HFBJIN_24705

5. UDP-N-acetylmuramoyl-L-alanyl-D-glutamate:(L)-meso-2,6-diaminoheptanedioate gamma-ligase (ADP-forming), EC 6.3.2.13
   ATP + meso-2,6-Diaminopimelate + UDP-N-acetylmuramoyl-L-alanyl-D-glutamate => Phosphate + H+ + ADP + UDP-N-acetylmuramoyl-L-alanyl-D-gamma-glutamyl-meso-2-6-diaminopimelate  (cytosol)
   Genes: HFBJIN_07295

6. UDP-N-acetylmuramoyl-L-alanyl-D-glutamyl-meso-2,6-diaminoheptanedioate:D-alanyl-D-alanine ligase(ADP-forming), EC 6.3.2.10
   ATP + UDP-N-acetylmuramoyl-L-alanyl-D-gamma-glutamyl-meso-2-6-diaminopimelate + Ala-Ala => Phosphate + H+ + ADP + UDP-N-acetylmuramoyl-L-alanyl-D-glutamyl-6-carboxy-L-lysyl-D-alanyl- D-alanine  (cytosol)
   Genes: HFBJIN_08555

7. UDP-N-acetylmuramoyl-L-alanyl-D-glutamyl-L-lysine:alanyl-D-alanine ligase (ADP-forming), EC 6.3.2.10
   ATP + Ala-Ala + UDP-N-acetylmuramoyl-L-alanyl-D-glutamyl-L-lysine => Phosphate + H+ + ADP + UDP-N-acetylmuramoyl-L-alanyl-D-glutamyl-L-lysyl-D-alanyl-D-alanine  (cytosol)
   Genes: HFBJIN_08555

Subsystem: UDP-N-acetylmuramoyl-pentapeptide biosynthesis III (meso-diaminopimelate containing)